Psychrobacter_sp__A1_bc48__testmultiplegenomes_RAST_fbamodel_SEED_model (TheMEMOLab/SalmonMicrobialGenomeAtlas_SMGA): Exchange and demand reactions
Organism: Psychrobacter sp.
91 reactions.

Boundary reactions, extracellular_0, both ways: H+; Nitrite; Ornithine; L-methionine R-oxide; Pb; PPi; L-Proline; Na+; Cd2+; Cbl; L-Glutamate; Urea; Ca2+; Cu2+; Cys-Gly; (R)-3-Hydroxybutanoate; NH3; L-Arginine; Ni2+; Nicotinamide ribonucleotide; Phosphate; L-Methionine; Zn2+; L-Histidine; Spermidine; PAN; D-Methionine; L-Aspartate; Gly-Cys; L-Lysine; Putrescine; Vitamin B12r; Heme; Mg; L-Malate; K+; Maltose; Acetoacetate; Butyrate; L-Lactate; Sulfate; fe3; BET; Co2+; L-Methionine S-oxide; 2-Oxoglutarate; Hg2+; Nitrate; H2S2O3; O2; Vitamin B12; Choline; Uracil; L-Glutamine; Methanol; Thymine; L-Cystine; Calomide; Ala-Ala; Arsenite; Enterobactin; Fe-enterochlin; CO2; Methane; H2; H2O; BIOT; Pyridoxal; Folate; L-Asparagine; L-Leucine; L-Phenylalanine; Riboflavin; Thiamin; L-Valine; S-Adenosyl-L-methionine; L-Cysteine; L-Tyrosine; Glycine; L-Tryptophan; L-Isoleucine; Niacin; L-Alanine; L-Threonine; L-Serine; D-Glucose; Myristic acid; Mn2+; Cl-.

Boundary reactions, cytosol_0, both ways: S-Adenosyl-4-methylthio-2-oxobutanoate; Biomass.